N-glycan metabolism in an organism or community that the file does not name
Subsystem of workspaceFinalTests12thSep (franciscozorrilla/Chalmers-iGEM2018), a genome-scale metabolic model of an organism or community that the file does not name. It holds 66 reactions.

1. (2E, 6E)-Farnesyl Diphosphate Synthase (HMR_1532), EC 2.5.1.10
   PPi + trans,trans,cis-geranyl-geranyl-pp <=> dimethylallyl-PP + farnesyl-PP  (system)

2. HMR_7254, EC 2.5.1.87
   isopentenyl-pPP + 17.6 trans,trans,cis-geranyl-geranyl-pp => 0.1 dehydrodolichol-diphosphate + 17.6 PPi  (system)

3. HMR_7261, EC 2.4.1.256
   dolichyl-phosphate + H2O => dolichol + Pi  (system)

4. HMR_7263, EC 2.7.1.108
   CTP + dolichol => CDP + dolichyl-phosphate  (system)

5. HMR_7264, EC 2.7.8.15
   dolichyl-phosphate + UDP-N-acetylglucosamine => N-acetyl-D-glucosaminyldiphosphodolichol + UMP  (system)

6. HMR_7265, EC 2.4.1.141
   N-acetyl-D-glucosaminyldiphosphodolichol + UDP-N-acetylglucosamine => N,N-chitobiosyldiphosphodolichol + UDP  (system)

7. HMR_7266, EC 2.4.1.142
   GDP-mannose + N,N-chitobiosyldiphosphodolichol => beta-D-mannosyldiacetylchitobiosyldiphosphodolichol + GDP  (system)

8. HMR_7267, EC 2.4.1.132
   beta-D-mannosyldiacetylchitobiosyldiphosphodolichol + GDP-mannose => alpha-D-mannosyl-beta-D-mannosyl-diacetylchitobiosyldiphosphodolichol + GDP  (system)

9. HMR_7268, EC 2.4.1.257
   alpha-D-mannosyl-beta-D-mannosyl-diacetylchitobiosyldiphosphodolichol + GDP-mannose => G00005 + GDP  (system)

10. HMR_7269, EC 2.4.1.131
   G00005 + GDP-mannose => G10526 + GDP  (system)

11. HMR_7270, EC 2.4.1.131
   G10526 + GDP-mannose => G00006 + GDP  (system)

12. HMR_7274, EC 2.4.1.258
   dolichyl-phosphate-D-mannose + G00006 => dolichyl-phosphate + G10595  (system)

13. HMR_7271, EC 2.4.1.83
   dolichyl-phosphate + GDP-mannose => dolichyl-phosphate-D-mannose + GDP  (system)

14. HMR_7275, EC 2.4.1.259
   dolichyl-phosphate-D-mannose + G10595 => dolichyl-phosphate + G10596  (system)

15. UDPglucose:Dolichyl-Phosphate Beta-D-Glucosyltransferase (HMR_7278), EC 2.4.1.117
   dolichyl-phosphate + UDP-glucose => dolichyl-D-glucosyl-phosphate + UDP  (system)

16. HMR_7279, EC 2.4.1.267
   dolichyl-D-glucosyl-phosphate + G00007 => dolichyl-phosphate + G10598  (system)

17. HMR_7280, EC 2.4.1.265
   dolichyl-D-glucosyl-phosphate + G10598 => dolichyl-phosphate + G10599  (system)

18. HMR_7281, EC 2.4.1.256
   dolichyl-D-glucosyl-phosphate + G10599 => (Glc)3 (GlcNAc)2 (Man)9 (PP-Dol)1 + dolichyl-phosphate  (system)

19. HMR_7285, EC 2.4.99.18
   (Glc)3 (GlcNAc)2 (Man)9 (PP-Dol)1 + [protein]-L-asparagine => (alpha-D-Glucosyl)3-(alpha-D-mannosyl)8-beta-D-mannosyl-diacetylchitobiosyl-L-asparagine (protein) + dolichyl-diphosphate  (system)

20. HMR_7286, EC 3.2.1.106
   (alpha-D-Glucosyl)3-(alpha-D-mannosyl)8-beta-D-mannosyl-diacetylchitobiosyl-L-asparagine (protein) + H2O => (alpha-D-Glucosyl)2-(alpha-D-mannosyl)8-beta-D-mannosyl-diacetylchitobiosyl-L-asparagine (protein) + glucose  (system)

21. HMR_7287, EC 3.2.1.84
   (alpha-D-Glucosyl)2-(alpha-D-mannosyl)8-beta-D-mannosyl-diacetylchitobiosyl-L-asparagine (protein) + H2O => (alpha-D-Glucosyl)-(alpha-D-mannosyl)8-beta-D-mannosyl-diacetylchitobiosyl-L-asparagine (protein) + glucose  (system)

22. HMR_7288
   (alpha-D-Glucosyl)-(alpha-D-mannosyl)8-beta-D-mannosyl-diacetylchitobiosyl-L-asparagine (protein) + H2O => glucosyl-(alpha-D-mannosyl)7-beta-D-mannosyl-diacetylchitobiosyl-L-asparagine, isoform C (protein) + mannose  (system)

23. HMR_7291, EC 3.2.1.113
   glucosyl-(alpha-D-mannosyl)7-beta-D-mannosyl-diacetylchitobiosyl-L-asparagine, isoform C (protein) + H2O => glucosyl-(alpha-D-mannosyl)6-beta-D-mannosyl-diacetylchitobiosyl-L-asparagine (protein) + mannose  (system)

24. HMR_7289, EC 3.2.1.113
   (alpha-D-Glucosyl)-(alpha-D-mannosyl)8-beta-D-mannosyl-diacetylchitobiosyl-L-asparagine (protein) + H2O => glucosyl-(alpha-D-mannosyl)7-beta-D-mannosyl-diacetylchitobiosyl-L-asparagine, isoform B (protein) + mannose  (system)

25. HMR_7290
   (alpha-D-Glucosyl)-(alpha-D-mannosyl)8-beta-D-mannosyl-diacetylchitobiosyl-L-asparagine (protein) + H2O => (alpha-D-mannosyl)8-beta-D-mannosyl-diacetylchitobiosyl-L-asparagine (protein) + glucose  (system)

26. HMR_7293, EC 3.2.1.113
   (alpha-D-mannosyl)8-beta-D-mannosyl-diacetylchitobiosyl-L-asparagine (protein) + H2O => (alpha-D-mannosyl)7-beta-D-mannosyl-diacetylchitobiosyl-L-asparagine, isoform B (protein) + mannose  (system)

27. HMR_7311, EC 3.2.1.113
   (alpha-D-mannosyl)7-beta-D-mannosyl-diacetylchitobiosyl-L-asparagine, isoform B (protein) + H2O => (alpha-D-mannosyl)6-beta-D-mannosyl-diacetylchitobiosyl-L-asparagine (protein) (B1) + mannose  (system)

28. HMR_7316, EC 3.2.1.113
   (alpha-D-mannosyl)6-beta-D-mannosyl-diacetylchitobiosyl-L-asparagine (protein) (B1) + H2O => (alpha-D-mannosyl)5-beta-D-mannosyl-diacetylchitobiosyl-L-asparagine (protein) (B1) + mannose  (system)

29. HMR_7321, EC 3.2.1.113
   (alpha-D-mannosyl)5-beta-D-mannosyl-diacetylchitobiosyl-L-asparagine (protein) (B1) + H2O => (alpha-D-mannosyl)4-beta-D-mannosyl-diacetylchitobiosyl-L-asparagine (protein) + mannose  (system)

30. HMR_7323, EC 2.4.1.101
   (alpha-D-mannosyl)4-beta-D-mannosyl-diacetylchitobiosyl-L-asparagine (protein) + UDP-N-acetylglucosamine => nm4masn + UDP  (system)

31. HMR_7324, EC 3.2.1.114
   2 H2O + nm4masn => 2 mannose + nm2masn  (system)

32. HMR_7325, EC 2.4.1.143
   nm2masn + UDP-N-acetylglucosamine => n2m2masn + UDP  (system)

33. HMR_7326, EC 2.4.1.144
   n2m2masn + UDP-N-acetylglucosamine => n2m2nmasn + UDP  (system)

34. HMR_7585, EC 3.5.1.26
   H2O + n2m2nmasn => [protein]-L-asparagine + n2m2nm  (system)

35. HMR_7586, EC 3.2.1.96
   H2O + n2m2nm => n2m2nmn + N-acetylglucosamine  (system)

36. HMR_7587, EC 3.2.1.52
   3 H2O + n2m2nmn => (alpha-D-mannosyl)2-beta-D-mannosyl-N-acetylglucosamine + 3 N-acetylglucosamine  (system)

37. HMR_7428, EC 3.2.1.24
   (alpha-D-mannosyl)2-beta-D-mannosyl-N-acetylglucosamine + 2 H2O => beta-1,4-mannose-N-acetylglucosamine + 2 mannose  (system)

38. HMR_7429, EC 3.2.1.25
   beta-1,4-mannose-N-acetylglucosamine + H2O => mannose + N-acetylglucosamine  (system)

39. HMR_7327, EC 2.4.1.145
   n2m2masn + UDP-N-acetylglucosamine => G00020 + UDP  (system)

40. HMR 7328 (HMR_7328), EC 2.4.1.155
   G00020 + UDP-N-acetylglucosamine => G00021 + UDP  (system)

41. HMR_7332, EC 2.4.1.68
   GDP-L-fucose + n2m2masn => fn2m2masn + GDP  (system)

42. HMR_7333, EC 2.4.1.38
   fn2m2masn + 2 UDP-galactose => l2fn2m2masn + 2 UDP  (system)

43. HMR_7334, EC 2.4.99.1
   2 CMP-N-acetylneuraminate + l2fn2m2masn => 2 CMP + PA6  (system)

44. HMR_7580, EC 3.2.1.51
   H2O + PA6 => 6-deoxy-L-galactose + de-Fuc form of PA6  (system)

45. HMR_7574, EC 3.5.1.26
   de-Fuc form of PA6 + H2O => [protein]-L-asparagine + de-Fuc form of PA6 (wo peptide linkage)  (system)

46. HMR_7575, EC 3.2.1.96
   de-Fuc form of PA6 (wo peptide linkage) + H2O => de-Fuc, GlcNAc removed PA6 (wo peptide linkage) + N-acetylglucosamine  (system)

47. HMR_7576, EC 3.4.16.5, 3.2.1.18, 3.2.1.23
   de-Fuc, GlcNAc removed PA6 (wo peptide linkage) + 2 H2O => l2n2m2mn + 2 N-acetylneuraminate  (system)

48. HMR_7577, EC 3.1.6.4, 3.2.1.18, 3.2.1.23, 3.4.16.5
   2 H2O + l2n2m2mn => 2 galactose + n2m2mn  (system)

49. HMR_7578, EC 3.2.1.52
   2 H2O + n2m2mn => (alpha-D-mannosyl)2-beta-D-mannosyl-N-acetylglucosamine + 2 N-acetylglucosamine  (system)

50. HMR_8693, EC 2.4.1.145
   n2m2masn + UDP-N-acetylglucosamine => n3m2masn + UDP  (system)

51. HMR_8694, EC 2.4.1.155
   n3m2masn + UDP-N-acetylglucosamine => n4m2masn + UDP  (system)

52. HMR_7312, EC 3.2.1.113
   (alpha-D-mannosyl)7-beta-D-mannosyl-diacetylchitobiosyl-L-asparagine, isoform B (protein) + H2O => (alpha-D-mannosyl)6-beta-D-mannosyl-diacetylchitobiosyl-L-asparagine (protein) (B2) + mannose  (system)

53. HMR_7317, EC 3.2.1.113
   (alpha-D-mannosyl)6-beta-D-mannosyl-diacetylchitobiosyl-L-asparagine (protein) (B2) + H2O => (alpha-D-mannosyl)5-beta-D-mannosyl-diacetylchitobiosyl-L-asparagine (protein) (B1) + mannose  (system)

54. HMR_7318, EC 3.2.1.113
   (alpha-D-mannosyl)6-beta-D-mannosyl-diacetylchitobiosyl-L-asparagine (protein) (B2) + H2O => (alpha-D-mannosyl)5-beta-D-mannosyl-diacetylchitobiosyl-L-asparagine (protein) (B2) + mannose  (system)

55. HMR_7322, EC 3.2.1.113
   (alpha-D-mannosyl)5-beta-D-mannosyl-diacetylchitobiosyl-L-asparagine (protein) (B2) + H2O => (alpha-D-mannosyl)4-beta-D-mannosyl-diacetylchitobiosyl-L-asparagine (protein) + mannose  (system)

56. HMR_7308, EC 3.2.1.113
   (alpha-D-mannosyl)8-beta-D-mannosyl-diacetylchitobiosyl-L-asparagine (protein) + H2O => (alpha-D-mannosyl)7-beta-D-mannosyl-diacetylchitobiosyl-L-asparagine, isoform A (protein) + mannose  (system)

57. HMR_7310, EC 3.2.1.113
   (alpha-D-mannosyl)7-beta-D-mannosyl-diacetylchitobiosyl-L-asparagine, isoform A (protein) + H2O => (alpha-D-mannosyl)6-beta-D-mannosyl-diacetylchitobiosyl-L-asparagine (protein) (A) + mannose  (system)

58. HMR_7315, EC 3.2.1.113
   (alpha-D-mannosyl)6-beta-D-mannosyl-diacetylchitobiosyl-L-asparagine (protein) (A) + H2O => (alpha-D-mannosyl)5-beta-D-mannosyl-diacetylchitobiosyl-L-asparagine (protein) (C) + mannose  (system)

59. HMR_7320, EC 3.2.1.113
   (alpha-D-mannosyl)5-beta-D-mannosyl-diacetylchitobiosyl-L-asparagine (protein) (C) + H2O => (alpha-D-mannosyl)4-beta-D-mannosyl-diacetylchitobiosyl-L-asparagine (protein) + mannose  (system)

60. HMR_7313, EC 3.2.1.113
   (alpha-D-mannosyl)7-beta-D-mannosyl-diacetylchitobiosyl-L-asparagine, isoform A (protein) + H2O => (alpha-D-mannosyl)6-beta-D-mannosyl-diacetylchitobiosyl-L-asparagine (protein) (C) + mannose  (system)

61. HMR_7319, EC 3.2.1.113
   (alpha-D-mannosyl)6-beta-D-mannosyl-diacetylchitobiosyl-L-asparagine (protein) (C) + H2O => (alpha-D-mannosyl)5-beta-D-mannosyl-diacetylchitobiosyl-L-asparagine (protein) (C) + mannose  (system)

62. HMR_7309, EC 3.2.1.113
   (alpha-D-mannosyl)8-beta-D-mannosyl-diacetylchitobiosyl-L-asparagine (protein) + H2O => (alpha-D-mannosyl)7-beta-D-mannosyl-diacetylchitobiosyl-L-asparagine, isoform C (protein) + mannose  (system)

63. HMR_7314, EC 3.2.1.113
   (alpha-D-mannosyl)7-beta-D-mannosyl-diacetylchitobiosyl-L-asparagine, isoform C (protein) + H2O => (alpha-D-mannosyl)6-beta-D-mannosyl-diacetylchitobiosyl-L-asparagine (protein) (C) + mannose  (system)

64. HMR_8691
   dolichyl-diphosphate + H2O => dolichyl-phosphate + Pi  (system)

65. HMR_7276, EC 2.4.1.260
   dolichyl-phosphate-D-mannose + G10596 => dolichyl-phosphate + G10597  (system)

66. HMR_7277, EC 2.4.1.261
   dolichyl-phosphate-D-mannose + G10597 => dolichyl-phosphate + G00007  (system)